FNED7-bin-5_model_KBase_model (celawson87/reverseEcology): Inositol phosphate metabolism
Organism: an organism or community that the file does not name
6 reactions and 7 genes.
The model file names no subsystems; reactions are grouped by the subsystem or pathway that their identifiers have in BiGG, VMH, KEGG or MetaCyc, so a group may be only a fragment of its pathway.

- H2O + Inositol 1-phosphate => Phosphate + L-Inositol in the cytosol_0. 1D myo Inositol 1 phosphate phosphohydrolase (EC 3.1.3.25), encoded by FNED7-bin-5.genome.CDS.1666.
- H2O + Phytate <=> Phosphate + H+ + Inositol 1,2,3,5,6-pentakisphosphate in the cytosol_0. myo inositol hexakisphosphate 4 phosphohydrolase (EC 3.1.3.26, 3.1.3.62), encoded by FNED7-bin-5.genome.CDS.2230 or FNED7-bin-5.genome.CDS.1739 or FNED7-bin-5.genome.CDS.1180.
- H2O + Inositol 4-phosphate => Phosphate + L-Inositol in the cytosol_0. 1D myo Inositol 4 phosphate phosphohydrolase (EC 3.1.3.25), encoded by FNED7-bin-5.genome.CDS.1666.
- 2-Inosose => H2O + DKDI in the cytosol_0. 2,4,6/3,5-Pentahydroxycyclohexanone hydro-lyase (EC 4.2.1.44), encoded by FNED7-bin-5.genome.CDS.2149.
- H2O + DKDI => H+ + 5-Deoxy glucuronic acid in the cytosol_0. 3D 3 54 Trihydroxycyclohexane 1 2 dione acylhydrolase decyclizing (EC 3.7.1.-, 3.7.1.22), encoded by FNED7-bin-5.genome.CDS.2148.
- 5-Deoxy glucuronic acid <=> DKH in the cytosol_0. 5 Deoxy glucuranate isomerase (EC 5.3.1.-), encoded by FNED7-bin-5.genome.CDS.2147.